1496.2747.PATRIC.KEGGprot.bhi (csbl/cdifficile_diet_interactions): Citrate cycle (TCA cycle)
Organism: an organism or community that the file does not name
5 reactions and 5 genes.
The model file names no subsystems; reactions are grouped by the subsystem or pathway that their identifiers have in BiGG, VMH, KEGG or MetaCyc, so a group may be only a fragment of its pathway.
Identifiers like cdf:CD630_10040 are KEGG genes, often of other species, which seem to stand in for this genome's matching genes.

reaction | equation | compartment | EC | gene rule | PMID
Fumarate Hydratase | L-Malate <=> H2O + Fumarate | cytosol | 4.2.1.2 | cdf:CD630_10040 or cdf:CD630_10030 | -
Complex_II | Succinate + Q <=> QH2 + Fumarate | cytosol | 1.3.5.1 | abae:CL176_02520 | -
Pyruvic Carboxylase | ATP + Pyruvate + H2CO3 => ADP + Phosphate + Oxaloacetate + H+ | cytosol | 6.4.1.1 | cdf:CD630_00210 | -
Aconitate Hydratase | Citrate <=> H2O + cis-Aconitate | cytosol | 4.2.1.3, 4.2.1.4 | cdf:CD630_08330 | -
Aconitate Hydratase, Cytoplasmic, Putative / Citrate Hydro-Lyase/Aconitase, Putative | cis-Aconitate + H2O <=> Isocitrate | cytosol | 4.2.1.3 | cdf:CD630_08330 | -